Beta-Glucoside Metabolism in an organism or community that the file does not name
Subsystem of TBhypometabat3815Balanced (celawson87/reverseEcology), a genome-scale metabolic model of an organism or community that the file does not name. It holds 5 reactions and 1 gene.

1. Arbutin 6-phosphate glucohydrolase (rxn03481), EC 3.2.1.86
   H2O + Arbutin-6P -> beta-D-Glucose 6-phosphate + Quinol  (cytoplasm)
   Genes: kb|g.234910.CDS.1869

2. Arbutin 6-phosphate glucohydrolase (rxn08025), EC 3.2.1.86
   H2O + Arbutin-6P <-> D-glucose-6-phosphate + Quinol  (cytoplasm)
   Genes: kb|g.234910.CDS.1869

3. Salicin 6-phosphate glucohydrolase (rxn09992), EC 3.2.1.86
   H2O + Salicin-6P -> D-glucose-6-phosphate + Saligenin  (cytoplasm)
   Genes: kb|g.234910.CDS.1869

4. 6-Phospho-beta-D-glucosyl-(1,4)-D-gluxose glucohydrolase (rxn00608), EC 3.2.1.86
   H2O + cellobiose 6-phoshate -> D-glucose-6-phosphate + D-Glucose  (cytoplasm)
   Genes: kb|g.234910.CDS.1869

5. Salicin 6-phosphate glucohydrolase (rxn03482), EC 3.2.1.86
   H2O + Salicin-6P -> beta-D-Glucose 6-phosphate + Saligenin  (cytoplasm)
   Genes: kb|g.234910.CDS.1869